One subsystem of kh2_transposed_filled_constrained (YahyaFarooqi/AntiGEM), a genome-scale metabolic model of Bacillus subtilis subsp. subtilis str. 168: 15 reactions and 14 genes.
The model file names no subsystems; reactions are grouped by the subsystem or pathway that their identifiers have in BiGG, VMH, KEGG or MetaCyc, so a group may be only a fragment of its pathway.

1. Acyl CoA dehydrogenase  isobutyryl CoA, EC 1.3.99.2
   2 Isobutyryl-CoA + O2 → 2 2-Methylprop-2-enoyl-CoA + 2 H2O  (cytosol)
   Genes: ydbM [BSU04520] or ldeJ [BSU18260] or fadE [BSU32820]

2. Acetolactate synthase, EC 2.2.1.6
   H+ + 2 Pyruvate → (S)-2-Acetolactate + CO2  (cytosol)
   Genes: (ilvB [BSU28310] and ilvH [BSU28300]) or alsS [BSU36010]

3. Ketol-acid reductoisomerase (2,3-dihydroxy-3-methylbutanoate), EC 1.1.1.86, 1.1.1.383
   (S)-2-Acetolactate + H+ + NADPH → (R)-2,3-Dihydroxy-3-methylbutanoate + NADP+  (cytosol)
   Genes: ilvC [BSU28290]

4. Dihydroxy-acid dehydratase (2,3-dihydroxy-3-methylbutanoate), EC 4.2.1.9
   (R)-2,3-Dihydroxy-3-methylbutanoate → 3-Methyl-2-oxobutanoate + H2O  (cytosol)
   Genes: ilvD [BSU21870]

5. 2-isopropylmalate synthase, EC 2.3.3.13
   3-Methyl-2-oxobutanoate + Acetyl-CoA + H2O → 3-Carboxy-3-hydroxy-4-methylpentanoate + CoA + H+  (cytosol)
   Genes: leuA [BSU28280]

6. 2-isopropylmalate hydratase, EC 4.2.1.33
   3-Carboxy-3-hydroxy-4-methylpentanoate → 2-Isopropylmaleate + H2O  (cytosol)
   Genes: leuC [BSU28260] and leuD [BSU28250]

7. 3-isopropylmalate dehydratase, EC 4.2.1.33
   2-Isopropylmaleate + H2O → 3-Carboxy-2-hydroxy-4-methylpentanoate  (cytosol)
   Genes: leuC [BSU28260] and leuD [BSU28250]

8. 3-isopropylmalate dehydrogenase, EC 1.1.1.85
   3-Carboxy-2-hydroxy-4-methylpentanoate + NAD+ → 3-Carboxy-4-methyl-2-oxopentanoate + H+ + NADH  (cytosol)
   Genes: leuB [BSU28270]

9. 2-Oxo-4-methyl-3-carboxypentanoate decarboxylation, EC 1.1.1.85
   3-Carboxy-4-methyl-2-oxopentanoate + H+ → 4-Methyl-2-oxopentanoate + CO2  (cytosol)

10. Leucine transaminase, EC 2.6.1.42, 2.6.1.6, 2.6.1.67
   4-Methyl-2-oxopentanoate + L-Glutamate → 2-Oxoglutarate + L-Leucine  (cytosol)
   Genes: ilvK [BSU38550] or ilvE [BSU02390]

11. Valine transaminase, EC 2.6.1.42, 2.6.1.6
   3-Methyl-2-oxobutanoate + L-Glutamate → 2-Oxoglutarate + L-Valine  (cytosol)
   Genes: ilvK [BSU38550] or ilvE [BSU02390]

12. 2-aceto-2-hydroxybutanoate synthase, EC 2.2.1.6
   2-Oxobutanoate + H+ + Pyruvate → (S)-2-Aceto-2-hydroxybutanoate + CO2  (cytosol)
   Genes: alsS [BSU36010] or (ilvB [BSU28310] and ilvH [BSU28300])

13. Ketol-acid reductoisomerase (2-Acetolactate), EC 1.1.1.86
   (S)-2-Aceto-2-hydroxybutanoate + H+ + NADPH → (R)-2,3-Dihydroxy-3-methylpentanoate + NADP+  (cytosol)
   Genes: ilvC [BSU28290]

14. Dihydroxy-acid dehydratase (2,3-dihydroxy-3-methylpentanoate), EC 4.2.1.9
   (R)-2,3-Dihydroxy-3-methylpentanoate → (S)-3-Methyl-2-oxopentanoate + H2O  (cytosol)
   Genes: ilvD [BSU21870]

15. Isoleucine transaminase, EC 2.6.1.42
   (S)-3-Methyl-2-oxopentanoate + L-Glutamate → 2-Oxoglutarate + L-Isoleucine  (cytosol)
   Genes: ilvE [BSU02390] or ilvK [BSU38550]

Genes: ydbM, ldeJ, fadE, ilvD, ilvE, ilvK, leuB, leuA, leuC, leuD, ilvC, ilvB, ilvH, alsS

Subsystem: Valine, leucine, and isoleucine metabolism